Organism: Escherichia coli (strain B / REL606)
Category: Metabolite Pathway / Metabolic
Propagated by homology from SMP0641546

## Summary
Phospholipids are membrane components in E. coli. The major phospholipids of E. coli are phosphatidylethanolamine, phosphatidylglycerol, and cardiolipin. All phospholipids contain sn-glycerol-3-phosphate esterified with fatty acids at the sn-1 and sn-2 positions. The reaction starts from a glycerone phosphate (dihydroxyacetone phosphate) produced in glycolysis. The glycerone phosphate is transformed into an sn-glycerol 3-phosphate (glycerol 3 phosphate) by NADPH-driven glycerol-3-phosphate dehydrogenase. sn-Glycerol 3-phosphate is transformed to a 1-acyl-sn-glycerol 3-phosphate (lysophosphatidic acid). This can be achieved by an sn-glycerol-3-phosphate acyltransferase that interacts either with a long-chain acyl-CoA or with an acyl-[acp]. The 1-acyl-sn-glycerol 3-phosphate is transformed into a 1,2-diacyl-sn-glycerol 3-phosphate (phosphatidic acid) through a 1-acylglycerol-3-phosphate O-acyltransferase. This compound is then converted into a CPD-diacylglycerol through a CTP phosphatidate cytididyltransferase. CPD-diacylglycerol can be transformed either into an L-1-phosphatidylserine or an L-1-phosphatidylglycerol-phosphate through a phosphatidylserine synthase or a phosphatidylglycerophosphate synthase, respectively. The L-1-phosphatidylserine transforms into L-1-phosphatidylethanolamine through a phosphatidylserine decarboxylase. On the other hand, L-1-phosphatidylglycerol-phosphate gets transformed into an L-1-phosphatidyl-glycerol through a phosphatidylglycerophosphatase. These 2 products combine to produce a cardiolipin and an ethanolamine. The L-1 phosphatidyl-glycerol can also interact with cardiolipin synthase resulting in a glycerol and a cardiolipin.

Pathway: Cardiolipin Biosynthesis CL(i-19:0/10:0(3-OH)/10:0/10:0) (SMP0671449)